Tryptophan metabolism in Parabacteroides goldsteinii ERR2230163
Subsystem of AGORA2 Parabacteroides goldsteinii ERR2230163, a genome-scale metabolic model of Parabacteroides goldsteinii ERR2230163, version 2.01. It holds 8 reactions and 7 genes.
Reactions are grouped by the subsystem they have in other AGORA2 strains.

1. anthranilate synthase (ANS), EC 4.1.3.27
   chorismate + L-glutamine -> anthranilate + L-glutamate + H+ + Pyruvate  (cytoplasm)
   Genes: ERR2230163.contigs.RAST.CDS.4370 and ERR2230163.contigs.RAST.CDS.4371
   MetaNetX MNXR32743

2. anthranilate phosphoribosyltransferase (ANPRT), EC 2.4.2.18
   anthranilate + 5-Phospho-alpha-D-ribose 1-diphosphate -> Diphosphate + N-(5-Phospho-D-ribosyl)anthranilate  (cytoplasm)
   Genes: ERR2230163.contigs.RAST.CDS.4369
   MetaNetX MNXR68365

3. phosphoribosylanthranilate isomerase (PRAI), EC 5.3.1.24
   N-(5-Phospho-D-ribosyl)anthranilate <-> 1-(2-Carboxyphenylamino)-1-deoxy-D-ribulose 5-phosphate  (cytoplasm)
   Genes: ERR2230163.contigs.RAST.CDS.4367
   MetaNetX MNXR4422

4. indole-3-glycerol-phosphate synthase (IGPS), EC 4.1.1.48
   1-(2-Carboxyphenylamino)-1-deoxy-D-ribulose 5-phosphate + H+ -> C-(3-Indolyl)-glycerol 3-phosphate + CO2 + H2O  (cytoplasm)
   Genes: ERR2230163.contigs.RAST.CDS.4368
   MetaNetX MNXR3091

5. tryptophan synthase (indoleglycerol phosphate) (TRPS1), EC 4.2.1.20
   C-(3-Indolyl)-glycerol 3-phosphate + L-serine -> Glyceraldehyde 3-phosphate + H2O + L-tryptophan  (cytoplasm)
   Genes: ERR2230163.contigs.RAST.CDS.4366 and ERR2230163.contigs.RAST.CDS.4372
   MetaNetX MNXR7565

6. (1S,2R)-1-C-(indol-3-yl)glycerol 3-phosphate (TRPS3r), EC 4.2.1.20
   C-(3-Indolyl)-glycerol 3-phosphate <-> Glyceraldehyde 3-phosphate + Indole  (cytoplasm)
   Genes: ERR2230163.contigs.RAST.CDS.4372 and ERR2230163.contigs.RAST.CDS.4366
   MetaNetX MNXR9546

7. tryptophan synthase (indole) (TRPS2), EC 4.2.1.122, 4.2.1.20
   Indole + L-serine -> H2O + L-tryptophan  (cytoplasm)
   Genes: ERR2230163.contigs.RAST.CDS.4372 and ERR2230163.contigs.RAST.CDS.4366

8. anthranilate synthase 2 (ANS2), EC 4.1.3.27
   chorismate + Ammonium -> anthranilate + H2O + H+ + Pyruvate  (cytoplasm)
   Genes: ERR2230163.contigs.RAST.CDS.4370 and ERR2230163.contigs.RAST.CDS.4371
   MetaNetX MNXR81688